Methylglyoxal metabolism in Saccharomyces cerevisiae S288C
Subsystem of The Consensus Genome-Scale Metabolic Model of Yeast (cltorrealba/DC_dFBA_Zenteno), a genome-scale metabolic model of Saccharomyces cerevisiae S288C. It holds 6 reactions and 6 genes.

1. Putative aryl-alcohol dehydrogenase AAD3 (EC 1.1.1.-) (r_4175)
   NAD + 3-chlorobenzyl alcohol ⇌ H+ + NADH + 3-chlorobenzaldehyde  (cytoplasm)
   Genes: AAD3 [YCR107W] or AAD4 [YDL243C] or AAD10 [YJR155W] or AAD14 [YNL331C] or AAD15 [YOL165C] or YPL088W
   Note: added after new annotation (PR #142)

2. Putative aryl-alcohol dehydrogenase AAD3 (EC 1.1.1.-) (r_4176)
   NAD + 3-hydroxybenzyl alcohol ⇌ H+ + NADH + 3-hydroxybenzaldehyde  (cytoplasm)
   Genes: AAD3 [YCR107W] or AAD4 [YDL243C] or AAD10 [YJR155W] or AAD14 [YNL331C] or AAD15 [YOL165C] or YPL088W
   Note: added after new annotation (PR #142)

3. Putative aryl-alcohol dehydrogenase AAD3 (EC 1.1.1.-) (r_4177)
   NAD + 3-methylbenzyl alcohol ⇌ H+ + NADH + 3-methylbenzaldehyde  (cytoplasm)
   Genes: AAD3 [YCR107W] or AAD4 [YDL243C] or AAD10 [YJR155W] or AAD14 [YNL331C] or AAD15 [YOL165C] or YPL088W
   Note: added after new annotation (PR #142)

4. Putative aryl-alcohol dehydrogenase AAD3 (EC 1.1.1.-) (r_4178)
   NAD + 4-isopropylbenzyl alcohol ⇌ H+ + NADH + p-cumic aldehyde  (cytoplasm)
   Genes: AAD3 [YCR107W] or AAD4 [YDL243C] or AAD10 [YJR155W] or AAD14 [YNL331C] or AAD15 [YOL165C] or YPL088W
   Note: added after new annotation (PR #142)

5. Putative aryl-alcohol dehydrogenase AAD3 (EC 1.1.1.-) (r_4179)
   NAD + 4-methylbenzyl alcohol ⇌ H+ + NADH + 4-methylbenzaldehyde  (cytoplasm)
   Genes: AAD3 [YCR107W] or AAD4 [YDL243C] or AAD10 [YJR155W] or AAD14 [YNL331C] or AAD15 [YOL165C] or YPL088W
   Note: added after new annotation (PR #142)

6. Benzyl alcohol:NAD+ oxidoreductase (r_4180), EC 1.1.1.-
   NAD + benzyl alcohol ⇌ H+ + NADH + benzaldehyde  (cytoplasm)
   Genes: AAD3 [YCR107W] or AAD4 [YDL243C] or AAD10 [YJR155W] or AAD14 [YNL331C] or AAD15 [YOL165C] or YPL088W
   Note: added after new annotation (PR #142)